Porphyrin metabolism in Arabidopsis thaliana
Subsystem of Model Exported from COBRA Toolbox (emilpaulitz/PCM), a genome-scale metabolic model of Arabidopsis thaliana. It holds 7 reactions and 5 genes.

1. protoheme,NADPH---hemoprotein reductase:oxygen oxidoreductase (alpha-methene-oxidizing, hydroxylating) (R00311_EXP_1), EC 1.14.14.18
   3 O2, oxygen + Heme + 5 H+, proton + 3 [Reduced NADPH---hemoprotein reductase] + 28.605 prot_Q9LQC0 => 3 H2O, water + CO + Biliverdin + 3 [Oxidized NADPH---hemoprotein reductase] + Fe2+  (chloroplast)
   Genes: HO4
   KEGG R00311; MetaNetX MNXR106466
   Note: Imported from aragem model, gpr from Uniprot

2. (3Z)-phytochromobilin:ferredoxin oxidoreductase (R03678), EC 1.3.7.4
   4 H+, proton + 2 Reduced ferredoxin + Biliverdin + 0.639659 prot_Q9SR43 => 2 Oxidized ferredoxin + (3Z)-Phytochromobilin  (chloroplast)
   Genes: HY2
   KEGG R03678; MetaNetX MNXR148295
   Note: Evidence and GPR from Uniprot or BRENDA

3. protoheme,NADPH---hemoprotein reductase:oxygen oxidoreductase (alpha-methene-oxidizing, hydroxylating) (R00311_EXP_2), EC 1.14.14.18
   3 O2, oxygen + Heme + 5 H+, proton + 3 [Reduced NADPH---hemoprotein reductase] + 28.1545 prot_Q9C9L4 => 3 H2O, water + CO + Biliverdin + 3 [Oxidized NADPH---hemoprotein reductase] + Fe2+  (chloroplast)
   Genes: HO3
   KEGG R00311; MetaNetX MNXR106466
   Note: Imported from aragem model, gpr from Uniprot

4. protoheme,NADPH---hemoprotein reductase:oxygen oxidoreductase (alpha-methene-oxidizing, hydroxylating) (R00311_EXP_3), EC 1.14.14.18
   3 O2, oxygen + Heme + 5 H+, proton + 3 [Reduced NADPH---hemoprotein reductase] + 28.3776 prot_O48782 => 3 H2O, water + CO + Biliverdin + 3 [Oxidized NADPH---hemoprotein reductase] + Fe2+  (chloroplast)
   Genes: TED4
   KEGG R00311; MetaNetX MNXR106466
   Note: Imported from aragem model, gpr from Uniprot

5. coproporphyrinogen-III:S-adenosyl-L-methionine oxidoreductase(decarboxylating) (R06895), EC 1.3.98.3
   Coproporphyrinogen_III + 2 S-Adenosylmethionine + 0.306794 prot_standard => 2 L-Methionine + Protoporphyrinogen_IX + 2 5'-Deoxyadenosine + 2 CO2, carbon dioxide  (chloroplast)
   Rhea 15425, 15426; KEGG R06895; MetaNetX MNXR190830
   Note: Evidence and GPR from Uniprot or BRENDA

6. pheophorbide-a,ferredoxin:oxygen oxidoreductase (biladiene-forming) (R08921), EC 1.14.15.17
   O2, oxygen + 2 H+, proton + 2 Reduced ferredoxin + Pheophorbide a + 1.58349 prot_Q9FYC2 => 2 Oxidized ferredoxin + Red chlorophyll catabolite  (chloroplast)
   Genes: ACD1
   KEGG R08921; MetaNetX MNXR150447
   Note: Imported from aragem model, gpr from Uniprot

7. protoheme,reduced ferredoxin:oxygen oxidoreductase (alpha-methene-oxidizing, hydroxylating) (R11579), EC 1.14.15.20
   3 O2, oxygen + Heme + 8 H+, proton + 6 Reduced ferredoxin + 0.306794 prot_standard => 3 H2O, water + 6 Oxidized ferredoxin + CO + Biliverdin + Fe2+  (chloroplast)
   KEGG R11579; MetaNetX MNXR114871
   Note: Imported from aragem model, gpr from Uniprot

Genes: HO4, HO3, TED4, HY2, ACD1